1290428.3 (emmamglass/PATHGENN): Glutathione metabolism
Organism: Rickettsia prowazekii str. Breinl
3 reactions and 2 genes.
The model file names no subsystems; reactions are grouped by the subsystem or pathway that their identifiers have in BiGG, VMH, KEGG or MetaCyc, so a group may be only a fragment of its pathway.
Gene identifiers with a prefix, such as rpo:MA1_01285, appear to be sequence matches in KEGG and can belong to other species.

reaction | equation | compartment | EC | gene rule | PMID
rxn33806_c: Isocitrate Dehydrogenase (Nadp+) | NADP + Isocitrate => NADPH + CO2 + 2-Oxoglutarate | cytosol | 1.1.1.42 | rpo:MA1_01285 | -
rxn31689_c: Cytosol Aminopeptidase | R-S-Cysteinylglycine + H2O <=> R-S-Alanine + Glycine | cytosol | 3.4.11.1, 3.4.11.2, 3.4.11.23 | rpr:RP142 | -
rxn32991_c: L-cysteinylglycine dipeptidase | Cys-Gly + H2O <=> Glycine + L-Cysteine | cytosol | 3.4.11.1, 3.4.11.2, 3.4.11.23 | rpr:RP142 | -